Fructose and mannose metabolism in Thauera sp. (strain MZ1T)
Subsystem of Path2Models BMID000000140233, a genome-scale metabolic model of Thauera sp. (strain MZ1T). It holds 13 reactions and 15 genes.
The model assigns no subsystems; reactions are grouped by the KEGG pathway of their KEGG reaction, so a group may be only a fragment of its pathway. Arrows are two-way because the pipeline did not curate directions.

reaction | equation | compartment | EC | gene rule | PMID
D-fructose-1,6-bisphosphate D-glyceraldehyde-3-phosphate-lyase (glycerone-phosphate-forming) | D-fructofuranose 1,6-bisphosphate(4-) <-> D-glyceraldehyde 3-phosphate + glycerone phosphate | intracellular | 4.1.2.13 | Tmz1t_1489 or MetaCyc_GHEJ_1500_MONOMER | -
D-glyceraldehyde-3-phosphate aldose-ketose-isomerase | glycerone phosphate <-> D-glyceraldehyde 3-phosphate | intracellular | 5.3.1.1 | Tmz1t_1740 or MetaCyc_GHEJ_1758_MONOMER | -
D-Fructose 1-phosphate D-glyceraldehyde-3-phosphate-lyase | D-glyceraldehyde + glycerone phosphate <-> D-fructofuranose 1-phosphate(2-) | intracellular | 4.1.2.13 | Tmz1t_1489 or MetaCyc_GHEJ_1500_MONOMER | -
L-Fuculose-1-phosphate lactaldehyde-lyase | (S)-lactaldehyde + glycerone phosphate <-> L-fuculose 1-phosphate(2-) | intracellular | 4.1.2.17 | Tmz1t_3293 | -
ATP:D-fructose-6-phosphate 1-phosphotransferase | H(+) + D-fructofuranose 1,6-bisphosphate(4-) + ADP <-> ATP + beta-D-fructofuranose 6-phosphate(2-) | intracellular | 2.7.1.11 | Tmz1t_3211 or Tmz1t_1409 or MetaCyc_GHEJ_3165_MONOMER | -
D-Fructose-1,6-bisphosphate 1-phosphohydrolase | H2O + D-fructofuranose 1,6-bisphosphate(4-) <-> beta-D-fructofuranose 6-phosphate(2-) + phosphate | intracellular | 3.1.3.11 | Tmz1t_1409 or Tmz1t_3211 or MetaCyc_GHEJ_1419_MONOMER | -
ATP:D-fructose 6-phosphotransferase | H(+) + ADP + beta-D-fructofuranose 6-phosphate(2-) <-> beta-D-fructofuranose + ATP | intracellular | 2.7.1.1, 2.7.1.4 | Tmz1t_4078 | -
D-mannose-6-phosphate aldose-ketose-isomerase | beta-D-fructofuranose 6-phosphate(2-) <-> D-mannopyranose 6-phosphate(2-) | intracellular | 5.3.1.8 | Tmz1t_2137 or MetaCyc_GHEJ_2169_MONOMER | -
D-mannose 6-phosphate 1,6-phosphomutase | alpha-D-mannose 1-phosphate(2-) <-> D-mannopyranose 6-phosphate(2-) | intracellular | 5.4.2.8 | Tmz1t_1206 or Tmz1t_3809 or MetaCyc_GHEJ_1215_MONOMER | -
diphosphate:D-fructose-6-phosphate 1-phosphotransferase | H(+) + D-fructofuranose 1,6-bisphosphate(4-) + phosphate <-> diphosphate(3-) + beta-D-fructofuranose 6-phosphate(2-) | intracellular | 2.7.1.90 | Tmz1t_1409 or Tmz1t_3211 or MetaCyc_GHEJ_3165_MONOMER | -
GTP:alpha-D-mannose-1-phosphate guanylyltransferase | H(+) + GTP + alpha-D-mannose 1-phosphate(2-) <-> diphosphate(3-) + GDP-alpha-D-mannose | intracellular | 2.7.7.13 | Tmz1t_2137 or MetaCyc_GHEJ_2169_MONOMER | -
GDP:D-mannose-1-phosphate guanylyltransferase | H(+) + GDP-alpha-D-mannose + phosphate <-> H(+) + GDP(2-) + alpha-D-mannose 1-phosphate(2-) | intracellular | 2.7.7.22 | Tmz1t_2137 | -
R02438 | L-rhamnofuranose <-> L-rhamnopyranose | intracellular | - | - | -

Genes: Tmz1t_1489, MetaCyc_GHEJ_1500_MONOMER, Tmz1t_1740, MetaCyc_GHEJ_1758_MONOMER, Tmz1t_3211, Tmz1t_1409, MetaCyc_GHEJ_3165_MONOMER, MetaCyc_GHEJ_1419_MONOMER, Tmz1t_4078, Tmz1t_2137, MetaCyc_GHEJ_2169_MONOMER, Tmz1t_1206, Tmz1t_3809, MetaCyc_GHEJ_1215_MONOMER, Tmz1t_3293